Folate Metabolism in Treponema succinifaciens DSM 2489
Subsystem of EMBL GEMs Treponema succinifaciens DSM 2489, a genome-scale metabolic model of Treponema succinifaciens DSM 2489. It holds 11 reactions and 7 genes.
The model file names no subsystems; reactions are grouped by the subsystem or pathway that their identifiers have in BiGG, VMH, KEGG or MetaCyc, so a group may be only a fragment of its pathway.

- ATP + Formate + 5,6,7,8-Tetrahydrofolate => 10-Formyltetrahydrofolate + ADP + Phosphate in the cytosol. Formate-tetrahydrofolate ligase (EC 6.3.4.3), encoded by TRESU_RS04180.
- H2O + 5,10-Methenyltetrahydrofolate <=> 10-Formyltetrahydrofolate + H+ in the cytosol. Methenyltetrahydrofolate cyclohydrolase (EC 3.5.4.9), encoded by TRESU_RS04180 or folD.
- Glycolaldehyde + H2O + NAD+ => Glycolate + 2 H+ + NADH in the cytosol. Glycolaldehyde dehydrogenase (EC 1.2.1.21), no gene assigned.
- ATP + 2 Amino 4 hydroxy 6 hydroxymethyl 7 8 dihydropteridine => AMP + H+ + 2 Amino 4 hydroxy 6 hydroxymethyl 7 8 dihydropteridine diphosphate in the cytosol. 2-amino-4-hydroxy-6-hydroxymethyldihydropteridine diphosphokinase, encoded by folK.
- 4-Aminobenzoate + 2 Amino 4 hydroxy 6 hydroxymethyl 7 8 dihydropteridine diphosphate => Dihydropteroate + Diphosphate in the cytosol. Dihydropteroate synthase (EC 2.5.1.15), encoded by folP.
- 5,10-Methylenetetrahydrofolate + NADP+ <=> 5,10-Methenyltetrahydrofolate + NADPH in the cytosol. Methylenetetrahydrofolate dehydrogenase (NADP) (EC 1.5.1.5), encoded by folD.
- H2O + 5,10-Methenyltetrahydrofolate => 5-Formyltetrahydrofolate + H+ in the cytosol. Tetrahydrofolate aminomethyltransferase (EC 2.1.2.10), encoded by TRESU_RS09030.
- 5-Formyltetrahydrofolate + ATP => ADP + 5,10-Methenyltetrahydrofolate + Phosphate in the cytosol. 5 formethyltetrahydrofolate cyclo ligase (EC 6.3.3.2), encoded by TRESU_RS07420.
- 2 H+ + 5,10-Methylenetetrahydrofolate + NADH => 5-Methyltetrahydrofolate + NAD+ in the cytosol. 5,10-methylenetetrahydrofolate reductase (NADH) (EC 1.5.1.20), encoded by metF.
- H+ + 5,10-Methylenetetrahydrofolate + NADH => 5-Methyltetrahydrofolate + NAD+ in the cytosol. 5,10-methylenetetrahydrofolate reductase (NADH) (EC 1.5.1.20), encoded by metF.
- 2 H+ + 5,10-Methylenetetrahydrofolate + NADPH => 5-Methyltetrahydrofolate + NADP+ in the cytosol. 5 10 methylenetetrahydrofolatereductase  NADPH (EC 1.5.1.20), encoded by metF.